BPE_RA7 (Devlin-Moyer/macaw): formaldehyde assimilation III (dihydroxyacetone cycle)
Organism: an organism or community that the file does not name
9 reactions and 8 genes.

1. phosphoglycerate kinase;3-phosphoglycerate kinase (PHOSGLYPHOS-RXN), EC 2.7.2.3
   ATP + 3-phospho-D-glycerate ⇌ ADP + 3-phospho-D-glyceroyl-phosphate  (system)
   Genes: BP0801 or BP1001

2. glyceraldehyde-3-phosphate dehydrogenase;glyceraldehyde 3-phosphate dehydrogenase;NAD+-dependent glyceraldehyde-3-phosphate dehydrogenase;NAD-dependent glyceraldehyde-3-phosphate dehydrogenase (GAPOXNPHOSPHN-RXN), EC 1.2.1.12
   D-glyceraldehyde 3-phosphate + NAD+ + phosphate ⇌ 3-phospho-D-glyceroyl-phosphate + NADH + H+  (system)
   Genes: BP1000

3. fructose 1,6-bisphosphatase;fructose-1,6-bisphosphatase;fructose-1,6-biphosphate phosphatase (F16BDEPHOS-RXN), EC 3.1.3.11
   fructose 1,6-bisphosphate + H2O → beta-D-fructofuranose 6-phosphate + phosphate  (system)
   Genes: BP0868

4. transaldolase (TRANSALDOL-RXN), EC 2.2.1.2
   Sedoheptulose7-phosphate + D-glyceraldehyde 3-phosphate ⇌ D-erythrose 4-phosphate + beta-D-fructofuranose 6-phosphate  (system)
   Genes: BP1451

5. transketolase;D-fructose 6-phosphate:D-glyceraldehyde-3-phosphate glycolaldehydetransferase (2TRANSKETO-RXN), EC 2.2.1.1
   D-erythrose 4-phosphate + D-xylulose 5-phosphate ⇌ beta-D-fructofuranose 6-phosphate + D-glyceraldehyde 3-phosphate  (system)
   Genes: BP0999

6. triosephosphate isomerase;triose-phosphate isomerase;D-glyceraldehyde-3-phosphate aldose-ketose-isomerase;triose phosphate isomerase (TRIOSEPISOMERIZATION-RXN), EC 5.3.1.1
   D-glyceraldehyde 3-phosphate ⇌ glycerone phosphate  (system)
   Genes: BP0801

7. sedoheptulose-7-phosphate:D-glyceraldehyde-3-phosphate glycoaldehyde transferase;transketolase (1TRANSKETO-RXN), EC 2.2.1.1
   Sedoheptulose7-phosphate + D-glyceraldehyde 3-phosphate ⇌ ribose-5-phosphate + D-xylulose 5-phosphate  (system)
   Genes: BP0999

8. ribose-5-phosphate isomerase A;ribose 5-phosphate isomerase (RIB5PISOM-RXN), EC 5.3.1.6
   ribose-5-phosphate ⇌ D-ribulose 5-phosphate  (system)
   Genes: BP2339

9. ribulose phosphate 3-epimerase;ribulose-phosphate 3-epimerase;pentose-5-phosphate 3-epimerase (RIBULP3EPIM-RXN), EC 5.1.3.1
   D-ribulose 5-phosphate ⇌ D-xylulose 5-phosphate  (system)
   Genes: BP3266

Genes: BP0801, BP1001, BP1451, BP0999, BP3266, BP2339, BP0868, BP1000